Lactobacillus paracasei subsp. paracasei Lpp230 (Tjmoutinho/Lactobacillus): Terpenoid backbone biosynthesis
Organism: Lacticaseibacillus paracasei subsp. paracasei Lpp230
9 reactions and 11 genes.
The model file names no subsystems; reactions are grouped by the subsystem or pathway that their identifiers have in BiGG, VMH, KEGG or MetaCyc, so a group may be only a fragment of its pathway.

1. ATP:(R)-mevalonate 5-phosphotransferase (rxn01607_c), EC 2.7.1.36
   ATP + Mevalonic acid <=> ADP + H+ + 5-phosphomevalonate  (cytosol)
   Genes: 1256219_._3_._peg_._644

2. ATP:(R)-5-phosphomevalonate phosphotransferase (rxn02322_c), EC 2.7.4.2
   ATP + H+ + 5-phosphomevalonate <=> ADP + 5-diphosphomevalonate  (cytosol)
   Genes: 1256219_._3_._peg_._1059

3. ATP:(R)-5-diphosphomevalonate carboxy-lyase (adding ATP; isopentenyl-diphosphate-forming) (rxn00829_c), EC 4.1.1.33
   ATP + 5-diphosphomevalonate => ADP + Phosphate + CO2 + Isopentenyldiphosphate  (cytosol)
   Genes: 1256219_._3_._peg_._643

4. trans,trans-Farnesyl-diphosphate:isopentenyl-diphosphate farnesyltranstransferase (rxn01486_c), EC 2.5.1.29
   Isopentenyldiphosphate + Farnesyldiphosphate => PPi + H+ + Geranylgeranyl diphosphate  (cytosol)
   Genes: (1256219_._3_._peg_._1098 or 1256219_._3_._peg_._2071 or 1256219_._3_._peg_._2072) or 1256219_._3_._peg_._2073

5. Isopentenyl-diphosphate delta3-delta2-isomerase (rxn00830_c), EC 5.3.3.2
   Isopentenyldiphosphate <=> DMAPP  (cytosol)
   Genes: 1256219_._3_._peg_._642

6. Dimethylallyl-diphosphate:isopentenyl-diphosphate (rxn01213_c), EC 2.5.1.1
   Isopentenyldiphosphate + DMAPP => PPi + H+ + Geranyldiphosphate  (cytosol)
   Genes: 1256219_._3_._peg_._1681

7. Geranyl-diphosphate:isopentenyl-diphosphate geranyltrans-transferase (rxn01466_c), EC 2.5.1.10
   Isopentenyldiphosphate + Geranyldiphosphate => PPi + H+ + Farnesyldiphosphate  (cytosol)
   Genes: 1256219_._3_._peg_._1681 or 1256219_._3_._peg_._1681

8. Undecaprenyl diphosphate synthase (rxn09345_c), EC 2.5.1.31
   8 Isopentenyldiphosphate + Farnesyldiphosphate <=> 8 PPi + 8 H+ + Bactoprenyl diphosphate  (cytosol)
   Genes: 1256219_._3_._peg_._1277

9. (R)-Mevalonate:NAD+ oxidoreductase (CoA-acetylating) (rxn01500_c), EC 1.1.1.88
   2 NAD + CoA + Mevalonic acid <=> 2 NADH + 2 H+ + HMG-CoA  (cytosol)
   Genes: 1256219_._3_._peg_._876

Genes: 1256219_._3_._peg_._1098, 1256219_._3_._peg_._2071, 1256219_._3_._peg_._2072, 1256219_._3_._peg_._2073, 1256219_._3_._peg_._642, 1256219_._3_._peg_._643, 1256219_._3_._peg_._644, 1256219_._3_._peg_._876, 1256219_._3_._peg_._1681, 1256219_._3_._peg_._1059, 1256219_._3_._peg_._1277